Lactobacillus reuteri strain 601f (Tjmoutinho/Lactobacillus): Methane metabolism
Organism: Limosilactobacillus reuteri
3 reactions and 4 genes.
The model file names no subsystems; reactions are grouped by the subsystem or pathway that their identifiers have in BiGG, VMH, KEGG or MetaCyc, so a group may be only a fragment of its pathway.

1. D-arabino-hex-3-ulose-6-phosphate isomerase, EC 5.3.1.27
   D-arabino-6-Phospho-hex-3-ulose ⇌ D-fructose-6-phosphate  (cytosol)
   Genes: 1598_._322_._peg_._1707

2. ATP:D-fructose-6-phosphate 1-phosphotransferase, EC 2.7.1.11
   ATP + D-fructose-6-phosphate ⇌ ADP + H+ + D-fructose-1,6-bisphosphate  (cytosol)
   Genes: 1598_._322_._peg_._647 or 1598_._322_._peg_._982

3. D-fructose-1,6-bisphosphate D-glyceraldehyde-3-phosphate-lyase (glycerone-phosphate-forming), EC 4.1.2.13
   D-fructose-1,6-bisphosphate ⇌ Glycerone-phosphate + Glyceraldehyde3-phosphate  (cytosol)
   Genes: 1598_._322_._peg_._141

Genes: 1598_._322_._peg_._647, 1598_._322_._peg_._982, 1598_._322_._peg_._141, 1598_._322_._peg_._1707